Propanoate metabolism in Salmonella enterica subsp enterica serovar Agona str 54 O 08
Subsystem of AGORA2 Salmonella enterica subsp enterica serovar Agona str 54 O 08, a genome-scale metabolic model of Salmonella enterica subsp enterica serovar Agona str 54 O 08, version 2.01. It holds 16 reactions and 35 genes.

- (S)-propane-1,2-diol -> Water + Propanal in the cytosol. S Propane 1 2 diol dehydratase (EC 4.2.1.28), encoded by (SA54_RS22230 or WP_001256899.1) or (SA54_RS22220 or WP_001090597.1) or (WP_000405048.1 or SA54_RS22225).
- 2-Hydroxybutyrate + Nicotinamide adenine dinucleotide <-> 2-Oxobutanoate + proton + Nicotinamide adenine dinucleotide - reduced in the cytosol. 2-Hydroxybutyrate:NAD+ Oxidoreductase (EC 1.1.1.27), encoded by SA54_RS12800.
- 2-Oxobutanoate + Coenzyme A -> Formate + Propanoyl-CoA in the cytosol. 2-Oxobutanoate formate lyase (EC 2.3.1.54), encoded by (SA54_RS19680 or SA54_RS19810 or SA54_RS13965) or SA54_RS13965.
- Water + Oxaloacetate + Propanoyl-CoA -> 2-methylcitrate(3-) + Coenzyme A + proton in the cytosol. 2-Methylcitrate Synthase (EC 2.3.3.5), encoded by (SA54_RS09805 or WP_000132749.1) or SA54_RS17835.
- 2-methylcitrate(3-) -> (Z)-but-2-ene-1,2,3-tricarboxylate + Water in the cytosol. 2-methylcitrate dehydratase (EC 4.2.1.79), encoded by SA54_RS09810 or WP_000107078.1.
- (Z)-but-2-ene-1,2,3-tricarboxylate + Water -> (2S,3R)-3-hydroxybutane-1,2,3-tricarboxylate in the cytosol. 2-methylisocitrate dehydratase (EC 4.2.1.99), no gene assigned.
- (2S,3R)-3-hydroxybutane-1,2,3-tricarboxylate <-> Pyruvate + Succinate in the cytosol. methylisocitrate lyase (EC 4.1.3.30), encoded by SA54_RS09800.
- Malonyl-CoA + Pyruvate <-> Acetyl-CoA + Oxaloacetate in the cytosol. Malonyl CoA pyruvate carboxytransferase, encoded by SA54_RS26555.
- (S)-methylmalonyl-CoA(5-) + Pyruvate <-> Oxaloacetate + Propanoyl-CoA in the cytosol. S 2 Methyl 3 oxopropanoyl CoA pyruvate carboxyltransferase, encoded by SA54_RS26555.
- hydrogenphosphate + Propanoyl-CoA -> Coenzyme A + Propanoyl phosphate in the cytosol. Phosphate acetyltransferase (EC 2.3.1.8), encoded by WP_000086692.1 or SA54_RS09240.
- ADP + Propanoyl phosphate <-> ATP + Propionate in the cytosol. Propionate kinase (EC 2.7.2.1), encoded by (WP_000095689.1 or SA54_RS09235 or SA54_RS13970) or (WP_000120647.1 or SA54_RS13970 or WP_001001854.1) or SA54_RS22145 or (WP_000120647.1 or SA54_RS13970 or WP_001001854.1).
- ATP + Coenzyme A + Propionate -> ADP + hydrogenphosphate + Propanoyl-CoA in the cytosol. Acetate Coenzyme A Ligase (ADP-Forming) (EC 6.2.1.13), encoded by (WP_000083877.1 or SA54_RS23975) and (WP_000010212.1 or SA54_RS09815).
- ATP + Coenzyme A + Propionate -> AMP + Propanoyl-CoA + Diphosphate in the cytosol. Acetyl Coenzyme A Synthase (Propionate) (EC 6.2.1.17), encoded by SA54_RS09815 or WP_000010212.1.
- 3-hydroxypropionate + Nicotinamide adenine dinucleotide <-> proton + 3-oxopropanoate + Nicotinamide adenine dinucleotide - reduced in the cytosol. 3-Hydroxypropionate Dehydrogenase (EC 1.1.1.59), encoded by SA54_RS19325.
- Coenzyme A + 3-oxopropanoate + Nicotinamide adenine dinucleotide phosphate <-> proton + Malonyl-CoA + Nicotinamide adenine dinucleotide phosphate - reduced in the cytosol. 3-Oxopropanoate:NADP+ oxidoreductase (decarboxylating, CoA-acetylating), encoded by SA54_RS13545 or WP_001289141.1 or WP_000799940.1.
- Acetoacetate + ATP + Coenzyme A -> Acetoacetyl-CoA + AMP + Diphosphate in the cytosol. Acetoacetyl Coenzyme A:Acetate Coa-Transferase (EC 6.2.1.16), encoded by (SA54_RS15670 or WP_001532413.1) and unknown gene.

Genes: SA54_RS22230, WP_001256899.1, SA54_RS22220, WP_001090597.1, WP_000405048.1, SA54_RS22225, SA54_RS12800, SA54_RS19325, SA54_RS15670, WP_001532413.1, WP_000083877.1, SA54_RS23975, WP_000010212.1, SA54_RS09815, SA54_RS26555, SA54_RS09810, WP_000107078.1, SA54_RS09800, SA54_RS09805, WP_000132749.1, SA54_RS17835, SA54_RS13545, WP_001289141.1, WP_000799940.1, SA54_RS19680, SA54_RS19810, SA54_RS13965, WP_000095689.1, SA54_RS09235, SA54_RS13970, WP_000120647.1, WP_001001854.1, SA54_RS22145, WP_000086692.1, SA54_RS09240